# Cyanoamino acid metabolism - Halodesulfurarchaeum formicicum HSR6
KEGG pathway hhsr00460
Organism: Halodesulfurarchaeum formicicum HSR6 (Prokaryotes > Archaea > Methanobacteriota > Halodesulfurarchaeum)
Derived from the reference map by orthology, which does not show that the pathway is active here.
Class: Metabolism > Metabolism of other amino acids

[Reactions]
- Formamide => Ammonia. Formamide + H2O <=> Formate + Ammonia (R00524, EC 3.5.1.49). Catalysed by formamidase: HSR6_0661.
- L-Asparagine => L-Aspartate. L-Asparagine + H2O <=> L-Aspartate + Ammonia (R00485, EC 3.5.1.1). Catalysed by L-asparaginase / beta-aspartyl-peptidase: iaaA (HSR6_1925).
- Glycine <=> L-Serine. 5,10-Methylenetetrahydrofolate + Glycine + H2O <=> Tetrahydrofolate + L-Serine (R00945, EC 2.1.2.1). Catalysed by glycine hydroxymethyltransferase: glyA (HSR6_0697).
